One subsystem of 4_gapfilling_aucome (AuReMe/MeneVal), a genome-scale metabolic model of an organism or community that the file does not name: 7 reactions and 34 genes.

- ATP + acetate <=> ADP + acetyl phosphate in the cytosol. Acetate kinase, encoded by (c4530) or (c2838).
- phosphate + acetyl-CoA <=> coenzyme A + acetyl phosphate in the cytosol. Phosphate acetyltransferase, encoded by (c2983) or (c2840) or (c2988).
- ethanol + NAD+ <=> acetaldehyde + NADH + H+ in the cytosol. Alcohol dehydrogenase, propanol-preferring, encoded by (c4828) or (c4524) or (c1705) or (c4410) or (c4009) or (c0447) or (c2978) or (c1911) or (c0762) or (c4524 and c2978) or (c0465) or (c0687).
- acetaldehyde + coenzyme A + NAD+ <=> H+ + acetyl-CoA + NADH in the cytosol. acetaldehyde:NAD+ oxidoreductase (CoA-acetylating), encoded by (c4534 and c2980) or (c1705).
- formate + acetyl-CoA <=> pyruvate + coenzyme A in the cytosol. Putative conserved protein, encoded by (c3103) or (c0908) or (c3872) or (c4537) or (c4537 and c4910) or (c4910).
- (R)-lactate + NAD+ <=> pyruvate + NADH + H+ in the cytosol. D-lactate dehydrogenase, encoded by (c2664) or (c1827).
- H2 + 2 an oxidized ferredoxin [iron-sulfur] cluster <=> 2 a reduced ferredoxin [iron-sulfur] cluster + 2 H+ in the cytosol. Hydrogenase-2, encoded by (c3284) or (c3731) or (c3280) or (c3734) or (c3279) or (c3281) or (c3269) or (c1114) or (c1113).

Subsystem: superpathway of fermentation (Chlamydomonas reinhardtii)